A KEGG organism pathway
Organism: Nitratidesulfovibrio vulgaris RCH1 (Prokaryotes > Bacteria > Thermodesulfobacteriota > Nitratidesulfovibrio)
Genes are placed on KEGG's reference pathway by orthology. The organism may not use every step.

Reaction sequence 1 (genes listed for only part of it)
Step 1: GTP => 2,5-Diamino-6-(5-phospho-D-ribosylamino)pyrimidin-4(3H)-one. GTP + 4 H2O <=> Formate + 2,5-Diamino-6-(5-phospho-D-ribosylamino)pyrimidin-4(3H)-one + 2 Orthophosphate (R00425, EC 3.5.4.25). Catalysed by 3,4-dihydroxy 2-butanone 4-phosphate synthase / GTP cyclohydrolase II: Deval_1107.
Step 2: 2,5-Diamino-6-(5-phospho-D-ribosylamino)pyrimidin-4(3H)-one => 5-Amino-6-(5'-phosphoribosylamino)uracil. 2,5-Diamino-6-(5-phospho-D-ribosylamino)pyrimidin-4(3H)-one + H2O <=> 5-Amino-6-(5'-phosphoribosylamino)uracil + Ammonia (R03459, EC 3.5.4.26). Catalysed by diaminohydroxyphosphoribosylaminopyrimidine deaminase / 5-amino-6-(5-phosphoribosylamino)uracil reductase: Deval_1109.
Step 3: 5-Amino-6-(5'-phosphoribosylamino)uracil => 5-Amino-6-(5'-phospho-D-ribitylamino)uracil. 5-Amino-6-(5'-phospho-D-ribitylamino)uracil + NADP+ <=> 5-Amino-6-(5'-phosphoribosylamino)uracil + NADPH + H+ (R03458, EC 1.1.1.193). Catalysed by diaminohydroxyphosphoribosylaminopyrimidine deaminase / 5-amino-6-(5-phosphoribosylamino)uracil reductase: Deval_1109.
Step 4: 5-Amino-6-(5'-phospho-D-ribitylamino)uracil => 5-Amino-6-(1-D-ribitylamino)uracil. Reaction R07280. No gene is listed for this step.
Step 5: New starting compound: D-Ribulose 5-phosphate => L-3,4-Dihydroxybutan-2-one 4-phosphate. D-Ribulose 5-phosphate <=> L-3,4-Dihydroxybutan-2-one 4-phosphate + Formate (R07281, EC 4.1.99.12). Catalysed by 3,4-dihydroxy 2-butanone 4-phosphate synthase: Deval_1524; 3,4-dihydroxy 2-butanone 4-phosphate synthase / GTP cyclohydrolase II: Deval_1107.
Step 6: 5-Amino-6-(1-D-ribitylamino)uracil + L-3,4-Dihydroxybutan-2-one 4-phosphate => 6,7-Dimethyl-8-(D-ribityl)lumazine. 5-Amino-6-(1-D-ribitylamino)uracil + L-3,4-Dihydroxybutan-2-one 4-phosphate <=> 6,7-Dimethyl-8-(D-ribityl)lumazine + 2 H2O + Orthophosphate (R04457, EC 2.5.1.78). Catalysed by 6,7-dimethyl-8-ribityllumazine synthase: Deval_1106.
Step 7: 6,7-Dimethyl-8-(D-ribityl)lumazine => Riboflavin. 2 6,7-Dimethyl-8-(D-ribityl)lumazine <=> Riboflavin + 5-Amino-6-(1-D-ribitylamino)uracil (R00066, EC 2.5.1.9). Catalysed by riboflavin synthase: Deval_1108.
Step 8: Riboflavin => FMN. ATP + Riboflavin <=> ADP + FMN (R00549, EC 2.7.1.26). Catalysed by riboflavin kinase / FMN adenylyltransferase: Deval_0412.
Step 9: FMN => FAD. ATP + FMN <=> Diphosphate + FAD (R00161, EC 2.7.7.2). Catalysed by riboflavin kinase / FMN adenylyltransferase: Deval_0412.

Further reactions
Dimethylallyl phosphate + Reduced FMN => Prenylated FMNH2. Dimethylallyl phosphate + Reduced FMN <=> Prenylated FMNH2 + Orthophosphate (R11225, EC 2.5.1.129). Catalysed by flavin prenyltransferase: Deval_3056.
Prenol => Dimethylallyl phosphate. Prenol + ATP <=> Dimethylallyl phosphate + ADP (R12897, EC 2.7.1.-). Catalysed by hydroxyethylthiazole kinase: Deval_2188.

Name of this pathway: Riboflavin metabolism - Nitratidesulfovibrio vulgaris RCH1
KEGG pathway dvg00740
Class: Metabolism > Metabolism of cofactors and vitamins
